# Cardiolipin Biosynthesis CL(a-15:0/17:0/i-19:0/i-22:0) (SMP0302606)

Organism: Mus musculus
Category: Metabolite Pathway / Metabolic

## Description
Cardiolipin (CL) is an important component of the inner mitochondrial membrane where it constitutes about 20% of the total lipid composition. It is essential for the optimal function of numerous enzymes that are involved in mitochondrial energy metabolism (Wikipedia). Cardiolipin biosynthesis occurs mainly in the mitochondria, but there also exists an alternative synthesis route for CDP-diacylglycerol that takes place in the endoplasmic reticulum. This second route may supplement this pathway. All membrane-localized enzymes are coloured dark green in the image. First, dihydroxyacetone phosphate (or glycerone phosphate) from glycolysis is used by the cytosolic enzyme glycerol-3-phosphate dehydrogenase [NAD(+)] to synthesize sn-glycerol 3-phosphate. Second, the mitochondrial outer membrane enzyme glycerol-3-phosphate acyltransferase esterifies an acyl-group to the sn-1 position of sn-glycerol 3-phosphate to form 1-acyl-sn-glycerol 3-phosphate (lysophosphatidic acid or LPA). Third, the enzyme 1-acyl-sn-glycerol-3-phosphate acyltransferase converts LPA into phosphatidic acid (PA or 1,2-diacyl-sn-glycerol 3-phosphate) by esterifying an acyl-group to the sn-2 position of the glycerol backbone. PA is then transferred to the inner mitochondrial membrane to continue cardiolipin synthesis. Fourth, magnesium-dependent phosphatidate cytidylyltransferase catalyzes the conversion of PA into CDP-diacylglycerol. Fifth, CDP-diacylglycerol--glycerol-3-phosphate 3-phosphatidyltransferase synthesizes phosphatidylglycerophosphate (PGP). Sixth, phosphatidylglycerophosphatase and protein-tyrosine phosphatase dephosphorylates PGP to form phosphatidylglycerol (PG). Last, cardiolipin synthase catalyzes the synthesis of cardiolipin by transferring a phosphatidyl group from a second CDP-diacylglycerol to PG. It requires a divalent metal cation cofactor.

## References
PMID 3027100, PMID 3755721, PMID 3015943, PMID 1721057, PMID 16682971, PMID 16141072